Fatty acid metabolism - Trueperella bialowiezensis
KEGG pathway tbw01212
Organism: Trueperella bialowiezensis (Prokaryotes > Bacteria > Actinomycetota > Trueperella)
The steps and any description are KEGG's general ones. This genome's genes are matched to them by orthology.
Class: Pathway map

[Fatty acid biosynthesis, elongation (module M00083, complete in this genome)]
1. Acetyl-[acyl-carrier protein] + Malonyl-[acyl-carrier protein] => Acetoacetyl-[acp]. Acetyl-[acyl-carrier protein] + Malonyl-[acyl-carrier protein] <=> Acetoacetyl-[acp] + CO2 + Acyl-carrier protein (R04355, EC 2.3.1.86, 2.3.1.-). Catalysed by fatty acid synthase subunit alpha, fungi type: fabF (NCTC13354_01644); fatty acid synthase, bacteria type: pksC (NCTC13354_01643).
2. Acetoacetyl-[acp] => (3R)-3-Hydroxybutanoyl-[acyl-carrier protein]. (3R)-3-Hydroxybutanoyl-[acyl-carrier protein] + NADP+ <=> Acetoacetyl-[acp] + NADPH + H+ (R04533, EC 1.1.1.100, 2.3.1.86, 2.3.1.-). Catalysed by 3-oxoacyl-[acyl-carrier protein] reductase: fabG_2 (NCTC13354_01342); fatty acid synthase subunit alpha, fungi type: fabF; fatty acid synthase, bacteria type: pksC.
3. (3R)-3-Hydroxybutanoyl-[acyl-carrier protein] => But-2-enoyl-[acyl-carrier protein]. (3R)-3-Hydroxybutanoyl-[acyl-carrier protein] <=> But-2-enoyl-[acyl-carrier protein] + H2O (R04428, EC 2.3.1.-). Catalysed by fatty acid synthase, bacteria type: pksC.
4. But-2-enoyl-[acyl-carrier protein] => Butyryl-[acp]. Butyryl-[acp] + NAD+ <=> But-2-enoyl-[acyl-carrier protein] + NADH + H+ (R04429, EC 2.3.1.-). Catalysed by fatty acid synthase, bacteria type: pksC.
5. Butyryl-[acp] + Malonyl-[acyl-carrier protein] => 3-Oxohexanoyl-[acp]. Butyryl-[acp] + Malonyl-[acyl-carrier protein] <=> 3-Oxohexanoyl-[acp] + CO2 + Acyl-carrier protein (R04952, EC 2.3.1.86, 2.3.1.-). Catalysed by fatty acid synthase subunit alpha, fungi type: fabF; fatty acid synthase, bacteria type: pksC.
6. 3-Oxohexanoyl-[acp] => (3R)-3-Hydroxyhexanoyl-[acyl-carrier protein]. (3R)-3-Hydroxyhexanoyl-[acyl-carrier protein] + NADP+ <=> 3-Oxohexanoyl-[acp] + NADPH + H+ (R04953, EC 1.1.1.100, 2.3.1.86, 2.3.1.-). Catalysed by 3-oxoacyl-[acyl-carrier protein] reductase: fabG_2; fatty acid synthase subunit alpha, fungi type: fabF; fatty acid synthase, bacteria type: pksC.
7. (3R)-3-Hydroxyhexanoyl-[acyl-carrier protein] => trans-Hex-2-enoyl-[acp]. (3R)-3-Hydroxyhexanoyl-[acyl-carrier protein] <=> trans-Hex-2-enoyl-[acp] + H2O (R04954, EC 2.3.1.-). Catalysed by fatty acid synthase, bacteria type: pksC.
8. trans-Hex-2-enoyl-[acp] => Hexanoyl-[acp]. Hexanoyl-[acp] + NAD+ <=> trans-Hex-2-enoyl-[acp] + NADH + H+ (R04955, EC 2.3.1.-). Catalysed by fatty acid synthase, bacteria type: pksC.
9. Hexanoyl-[acp] + Malonyl-[acyl-carrier protein] => 3-Oxooctanoyl-[acp]. Hexanoyl-[acp] + Malonyl-[acyl-carrier protein] <=> 3-Oxooctanoyl-[acp] + CO2 + Acyl-carrier protein (R04957, EC 2.3.1.86, 2.3.1.-). Catalysed by fatty acid synthase subunit alpha, fungi type: fabF; fatty acid synthase, bacteria type: pksC.
10. 3-Oxooctanoyl-[acp] => (3R)-3-Hydroxyoctanoyl-[acyl-carrier protein]. (3R)-3-Hydroxyoctanoyl-[acyl-carrier protein] + NADP+ <=> 3-Oxooctanoyl-[acp] + NADPH + H+ (R04536, EC 1.1.1.100, 2.3.1.86, 2.3.1.-). Catalysed by 3-oxoacyl-[acyl-carrier protein] reductase: fabG_2; fatty acid synthase subunit alpha, fungi type: fabF; fatty acid synthase, bacteria type: pksC.
11. (3R)-3-Hydroxyoctanoyl-[acyl-carrier protein] => trans-Oct-2-enoyl-[acp]. (3R)-3-Hydroxyoctanoyl-[acyl-carrier protein] <=> trans-Oct-2-enoyl-[acp] + H2O (R04537, EC 2.3.1.-). Catalysed by fatty acid synthase, bacteria type: pksC.
12. trans-Oct-2-enoyl-[acp] => Octanoyl-[acp]. Octanoyl-[acp] + NAD+ <=> trans-Oct-2-enoyl-[acp] + NADH + H+ (R04958, EC 2.3.1.-). Catalysed by fatty acid synthase, bacteria type: pksC.
13. Octanoyl-[acp] + Malonyl-[acyl-carrier protein] => 3-Oxodecanoyl-[acp]. Octanoyl-[acp] + Malonyl-[acyl-carrier protein] <=> 3-Oxodecanoyl-[acp] + CO2 + Acyl-carrier protein (R04960, EC 2.3.1.86, 2.3.1.-). Catalysed by fatty acid synthase subunit alpha, fungi type: fabF; fatty acid synthase, bacteria type: pksC.
14. 3-Oxodecanoyl-[acp] => (3R)-3-Hydroxydecanoyl-[acyl-carrier protein]. (3R)-3-Hydroxydecanoyl-[acyl-carrier protein] + NADP+ <=> 3-Oxodecanoyl-[acp] + NADPH (R04534, EC 1.1.1.100, 2.3.1.86, 2.3.1.-). Catalysed by 3-oxoacyl-[acyl-carrier protein] reductase: fabG_2; fatty acid synthase subunit alpha, fungi type: fabF; fatty acid synthase, bacteria type: pksC.
15. (3R)-3-Hydroxydecanoyl-[acyl-carrier protein] => trans-Dec-2-enoyl-[acp]. (3R)-3-Hydroxydecanoyl-[acyl-carrier protein] <=> trans-Dec-2-enoyl-[acp] + H2O (R04535, EC 2.3.1.-). Catalysed by fatty acid synthase, bacteria type: pksC.
16. trans-Dec-2-enoyl-[acp] => Decanoyl-[acp]. Decanoyl-[acp] + NAD+ <=> trans-Dec-2-enoyl-[acp] + NADH + H+ (R04961, EC 2.3.1.-). Catalysed by fatty acid synthase, bacteria type: pksC.
17. Decanoyl-[acp] + Malonyl-[acyl-carrier protein] => 3-Oxododecanoyl-[acp]. Decanoyl-[acp] + Malonyl-[acyl-carrier protein] <=> 3-Oxododecanoyl-[acp] + CO2 + Acyl-carrier protein (R04963, EC 2.3.1.86, 2.3.1.-). Catalysed by fatty acid synthase subunit alpha, fungi type: fabF; fatty acid synthase, bacteria type: pksC.
18. 3-Oxododecanoyl-[acp] => (3R)-3-Hydroxydodecanoyl-[acyl-carrier protein]. (3R)-3-Hydroxydodecanoyl-[acyl-carrier protein] + NADP+ <=> 3-Oxododecanoyl-[acp] + NADPH + H+ (R04964, EC 1.1.1.100, 2.3.1.86, 2.3.1.-). Catalysed by 3-oxoacyl-[acyl-carrier protein] reductase: fabG_2; fatty acid synthase subunit alpha, fungi type: fabF; fatty acid synthase, bacteria type: pksC.
19. (3R)-3-Hydroxydodecanoyl-[acyl-carrier protein] => trans-Dodec-2-enoyl-[acp]. (3R)-3-Hydroxydodecanoyl-[acyl-carrier protein] <=> trans-Dodec-2-enoyl-[acp] + H2O (R04965, EC 2.3.1.-). Catalysed by fatty acid synthase, bacteria type: pksC.
20. trans-Dodec-2-enoyl-[acp] => Dodecanoyl-[acyl-carrier protein]. Dodecanoyl-[acyl-carrier protein] + NAD+ <=> trans-Dodec-2-enoyl-[acp] + NADH + H+ (R04724, EC 2.3.1.-). Catalysed by fatty acid synthase, bacteria type: pksC.
21. Dodecanoyl-[acyl-carrier protein] + Malonyl-[acyl-carrier protein] => 3-Oxotetradecanoyl-[acp]. Dodecanoyl-[acyl-carrier protein] + Malonyl-[acyl-carrier protein] <=> 3-Oxotetradecanoyl-[acp] + CO2 + Acyl-carrier protein (R04726, EC 2.3.1.86, 2.3.1.-). Catalysed by fatty acid synthase subunit alpha, fungi type: fabF; fatty acid synthase, bacteria type: pksC.
22. 3-Oxotetradecanoyl-[acp] => (3R)-3-Hydroxytetradecanoyl-[acyl-carrier protein]. (3R)-3-Hydroxytetradecanoyl-[acyl-carrier protein] + NADP+ <=> 3-Oxotetradecanoyl-[acp] + NADPH + H+ (R04566, EC 1.1.1.100, 2.3.1.86, 2.3.1.-). Catalysed by 3-oxoacyl-[acyl-carrier protein] reductase: fabG_2; fatty acid synthase subunit alpha, fungi type: fabF; fatty acid synthase, bacteria type: pksC.
23. (3R)-3-Hydroxytetradecanoyl-[acyl-carrier protein] => trans-Tetradec-2-enoyl-[acp]. (3R)-3-Hydroxytetradecanoyl-[acyl-carrier protein] <=> trans-Tetradec-2-enoyl-[acp] + H2O (R04568, EC 2.3.1.-). Catalysed by fatty acid synthase, bacteria type: pksC.
24. trans-Tetradec-2-enoyl-[acp] => Tetradecanoyl-[acp]. Tetradecanoyl-[acp] + NAD+ <=> trans-Tetradec-2-enoyl-[acp] + NADH + H+ (R04966, EC 2.3.1.-). Catalysed by fatty acid synthase, bacteria type: pksC.
25. Tetradecanoyl-[acp] + Malonyl-[acyl-carrier protein] => 3-Oxohexadecanoyl-[acp]. Tetradecanoyl-[acp] + Malonyl-[acyl-carrier protein] <=> 3-Oxohexadecanoyl-[acp] + CO2 + Acyl-carrier protein (R04968, EC 2.3.1.86, 2.3.1.-). Catalysed by fatty acid synthase subunit alpha, fungi type: fabF; fatty acid synthase, bacteria type: pksC.
26. 3-Oxohexadecanoyl-[acp] => (3R)-3-Hydroxypalmitoyl-[acyl-carrier protein]. (3R)-3-Hydroxypalmitoyl-[acyl-carrier protein] + NADP+ <=> 3-Oxohexadecanoyl-[acp] + NADPH + H+ (R04543, EC 1.1.1.100, 2.3.1.86, 2.3.1.-). Catalysed by 3-oxoacyl-[acyl-carrier protein] reductase: fabG_2; fatty acid synthase subunit alpha, fungi type: fabF; fatty acid synthase, bacteria type: pksC.
27. (3R)-3-Hydroxypalmitoyl-[acyl-carrier protein] => trans-Hexadec-2-enoyl-[acp]. (3R)-3-Hydroxypalmitoyl-[acyl-carrier protein] <=> trans-Hexadec-2-enoyl-[acp] + H2O (R04544, EC 2.3.1.-). Catalysed by fatty acid synthase, bacteria type: pksC.
28. trans-Hexadec-2-enoyl-[acp] => Hexadecanoyl-[acp]. Hexadecanoyl-[acp] + NAD+ <=> trans-Hexadec-2-enoyl-[acp] + NADH + H+ (R04969, EC 2.3.1.-). Catalysed by fatty acid synthase, bacteria type: pksC.

[Fatty acid biosynthesis, initiation (module M00082, partly present)]
1. Acetyl-CoA => Malonyl-CoA. ATP + Acetyl-CoA + HCO3- <=> ADP + Orthophosphate + Malonyl-CoA (R00742, EC 6.4.1.2). Catalysed by acetyl-CoA/propionyl-CoA/long-chain acyl-CoA carboxylase, biotin carboxylase, biotin carboxyl carrier protein: accC (NCTC13354_01641).
2. Malonyl-CoA => Malonyl-[acyl-carrier protein]. Malonyl-CoA + Acyl-carrier protein <=> CoA + Malonyl-[acyl-carrier protein] (R01626, EC 2.3.1.-). Catalysed by fatty acid synthase, bacteria type: pksC.
3. From the substrate of step 1: Acetyl-CoA => Acetyl-[acyl-carrier protein]. Acetyl-CoA + Acyl-carrier protein <=> CoA + Acetyl-[acyl-carrier protein] (R01624, EC 2.3.1.-). Catalysed by fatty acid synthase, bacteria type: pksC.
4. Acetyl-[acyl-carrier protein] + Malonyl-[acyl-carrier protein] => Acetoacetyl-[acp]. Reaction R04355 (fabF, pksC), as in step 1 of module M00083.

[Further reactions]
3-Oxohexanoyl-CoA <=> Butanoyl-CoA + Acetyl-CoA. Acetyl-CoA + Butanoyl-CoA <=> CoA + 3-Oxohexanoyl-CoA (R01177, EC 2.3.1.9). Catalysed by acetyl-CoA C-acetyltransferase: thlA (NCTC13354_01344).
Acetoacetyl-CoA <=> Acetyl-CoA. 2 Acetyl-CoA <=> CoA + Acetoacetyl-CoA (R00238, EC 2.3.1.9). Catalysed by acetyl-CoA C-acetyltransferase: thlA.
Hexadecanoic acid => Palmitoyl-CoA. ATP + Hexadecanoic acid + CoA <=> AMP + Palmitoyl-CoA + Diphosphate (R01280, EC 6.2.1.3). Catalysed by long-chain-fatty-acid---CoA ligase: fadD (NCTC13354_00306), NCTC13354_00402, fadK_2 (NCTC13354_01348).
Hexadecanoyl-[acp] => 3-Oxostearoyl-[acp]. Hexadecanoyl-[acp] + Malonyl-[acyl-carrier protein] <=> 3-Oxostearoyl-[acp] + Acyl-carrier protein + CO2 (R07762, EC 2.3.1.-). Catalysed by fatty acid synthase, bacteria type: pksC.
3-Oxostearoyl-[acp] => (3R)-3-Hydroxyoctadecanoyl-[acyl-carrier protein]. 3-Oxostearoyl-[acp] + NADPH + H+ <=> (3R)-3-Hydroxyoctadecanoyl-[acyl-carrier protein] + NADP+ (R07763, EC 1.1.1.100, 2.3.1.-). Catalysed by 3-oxoacyl-[acyl-carrier protein] reductase: fabG_2; fatty acid synthase, bacteria type: pksC.
(3R)-3-Hydroxyoctadecanoyl-[acyl-carrier protein] => (2E)-Octadecenoyl-[acp]. (3R)-3-Hydroxyoctadecanoyl-[acyl-carrier protein] <=> (2E)-Octadecenoyl-[acp] + H2O (R07764, EC 2.3.1.-). Catalysed by fatty acid synthase, bacteria type: pksC.
(2E)-Octadecenoyl-[acp] => Octadecanoyl-[acyl-carrier protein]. (2E)-Octadecenoyl-[acp] + NADH + H+ <=> Octadecanoyl-[acyl-carrier protein] + NAD+ (R07765, EC 2.3.1.-). Catalysed by fatty acid synthase, bacteria type: pksC.
Hexadecanoyl-[acp] => Palmitoyl-CoA. Hexadecanoyl-[acp] + CoA <=> Palmitoyl-CoA + Acyl-carrier protein (R10700, EC 2.3.1.-). Catalysed by fatty acid synthase, bacteria type: pksC.

[Modules complete in this genome]
beta-Oxidation, acyl-CoA synthesis (M00086)
Fatty acid biosynthesis, elongation (M00083)

[Related pathways]
Citrate cycle (TCA cycle)
